Organism: Mus musculus
Category: Metabolic

## Steps
1. NADH + Dihydroxyacetone phosphate + Hydrogen Ion => NAD + Glycerol 3-phosphate; enzyme: Glycerol-3-phosphate dehydrogenase [NAD(+)], cytoplasmic (Gpd1)
2. Eicosatetraenoyl-CoA + Glycerol 3-phosphate => Coenzyme A + LPA(20:4(8Z,11Z,14Z,17Z)/0:0); enzyme: Glycerol-3-phosphate acyltransferase 1, mitochondrial (Gpam)
3. Transport: LPA(20:4(8Z,11Z,14Z,17Z)/0:0) [Mitochondrial Outer Membrane] => LPA(20:4(8Z,11Z,14Z,17Z)/0:0) [Endoplasmic Reticulum Membrane]
4. Tetracosanoyl-CoA + LPA(20:4(8Z,11Z,14Z,17Z)/0:0) => Coenzyme A + PA(20:4(8Z,11Z,14Z,17Z)/24:0); enzyme: 1-acyl-sn-glycerol-3-phosphate acyltransferase beta (Agpat2)
5. Water + PA(20:4(8Z,11Z,14Z,17Z)/24:0) => DG(20:4(8Z,11Z,14Z,17Z)/24:0/0:0) + Phosphate; enzyme: Phosphatidate phosphatase LPIN1 (Lpin1)
6. Nervonoyl-CoA + DG(20:4(8Z,11Z,14Z,17Z)/24:0/0:0) => Coenzyme A + TG(20:4(8Z,11Z,14Z,17Z)/24:0/24:1(15Z)); enzyme: Diacylglycerol O-acyltransferase 1 (Dgat1)

## Linked pathways
Glycolysis via Dihydroxyacetone phosphate

## Proteins
Diacylglycerol O-acyltransferase 1 (Dgat1, Q9Z2A7); Glycerol-3-phosphate acyltransferase 1, mitochondrial (Gpam, Q61586); Phosphatidate phosphatase LPIN1 (Lpin1, Q91ZP3); 1-acyl-sn-glycerol-3-phosphate acyltransferase beta (Agpat2, Q8K3K7); Glycerol-3-phosphate dehydrogenase [NAD(+)], cytoplasmic (Gpd1, P13707)

## Metabolites
Coenzyme A; DG(20:4(8Z,11Z,14Z,17Z)/24:0/0:0); Dihydroxyacetone phosphate; Eicosatetraenoyl-CoA; Glycerol 3-phosphate; Hydrogen Ion; LPA(20:4(8Z,11Z,14Z,17Z)/0:0); NAD; NADH; Nervonoyl-CoA; PA(20:4(8Z,11Z,14Z,17Z)/24:0); Phosphate; TG(20:4(8Z,11Z,14Z,17Z)/24:0/24:1(15Z)); Tetracosanoyl-CoA; Water

## Summary
A triglyceride (TG, triacylglycerol, TAG, or triacylglyceride) is an ester derived from glycerol and three fatty acids. Triglycerides are the main constituents of body fat in humans and other animals, as well as vegetable fat. They are also present in the blood to enable the bidirectional transference of adipose fat and blood glucose from the liver, and are a major component of human skin oils (Wikipedia). De novo biosynthesis of triglycerides is also known as the phosphatidic acid pathway, and it is mainly associated with the liver and adipose tissue. All membrane-localized enzymes are coloured dark green in the image. First, dihydroxyacetone phosphate (or glycerone phosphate) from glycolysis is used by the cytosolic enzyme glycerol-3-phosphate dehydrogenase [NAD(+)] to synthesize sn-glycerol 3-phosphate. Second, the mitochondrial outer membrane enzyme glycerol-3-phosphate acyltransferase esterifies an acyl-group to the sn-1 position of sn-glycerol 3-phosphate to form 1-acyl-sn-glycerol 3-phosphate (lysophosphatidic acid or LPA). The next three steps are localized to the endoplasmic reticulum membrane. The enzyme 1-acyl-sn-glycerol-3-phosphate acyltransferase converts LPA into phosphatidic acid (1,2-diacyl-sn-glycerol 3-phosphate) by esterifying an acyl-group to the sn-2 position of the glycerol backbone. Next, magnesium-dependent phosphatidate phosphatase catalyzes the conversion of phosphatidic acid into diacylglycerol. Last, the enzyme diacylglycerol O-acyltransferase synthesizes triacylglycerol from diacylglycerol and a fatty acyl-CoA.

Pathway: De Novo Triacylglycerol Biosynthesis TG(20:4(8Z,11Z,14Z,17Z)/24:0/24:1(15Z)) (SMP0068182, PW069192)